One subsystem of Nostoc-punctiforme (paromita98/RECONSTRUCTION-OF-GENOME-SCALE-METABOLIC-MODEL), a genome-scale metabolic model of Nostoc punctiforme: 69 reactions and 10 genes.

- H2O + NADP + 2,5-Dioxopentanoate <-> 2 H+ + 2-Oxoglutarate + NADPH in the cytosol. 2,5-dioxopentanoate:NADP+ 5-oxidoreductase (EC 1.2.1.26), encoded by NC_010628_1_1438451_1439875 or NC_010628_1_5750450_5749086 or NC_010628_1_6551287_6552795 or NC_010628_1_981508_982773. KEGG R00264; MetaNetX MNXR106443.
- NAD + Ethanol <-> H+ + NADH + Acetaldehyde in the cytosol. Ethanol:NAD+ oxidoreductase (EC 1.1.1.1), encoded by NC_010628_1_7714506_7713340. KEGG R00754; MetaNetX MNXR95725.
- H2O + NAD + Acetaldehyde -> 2 H+ + NADH + Acetate in the cytosol. Acetaldehyde:NAD+ oxidoreductase (EC 1.2.1.3, 1.1.1.70), encoded by NC_010628_1_1438406_1439881 or NC_010628_1_6551287_6552795 or NC_010628_1_981508_982773. KEGG R00710; MetaNetX MNXR95749.
- Catechol + S-Adenosyl-L-methionine <-> H+ + S-Adenosyl-homocysteine + Guaiacol in the cytosol. S-Adenosyl-L-methionine:catechol O-methyltransferase (EC 2.1.1.6), no gene assigned. KEGG R00827, R07330; MetaNetX MNXR106709.
- S-Adenosyl-L-methionine + Arterenol <-> H+ + S-Adenosyl-homocysteine + L-Adrenaline in the cytosol. S-Adenosyl-L-methionine:phenylethanolamine N-methyltransferase (EC 2.1.1.28), no gene assigned. KEGG R02533; MetaNetX MNXR107565.
- S-Adenosyl-L-methionine + Arterenol <-> H+ + S-Adenosyl-homocysteine + L-Normetanephrine in the cytosol. S-Adenosyl-L-methionine:catechol O-methyltransferase (EC 2.1.1.6), no gene assigned. KEGG R02534; MetaNetX MNXR104267.
- S-Adenosyl-L-methionine + L-Adrenaline <-> H+ + S-Adenosyl-homocysteine + L-Metanephrine in the cytosol. S-Adenosyl-L-methionine:catechol O-methyltransferase (EC 2.1.1.6), no gene assigned. KEGG R02920; MetaNetX MNXR107826.
- S-Adenosyl-L-methionine + Homoprotocatechuate <-> H+ + S-Adenosyl-homocysteine + Homovanillate in the cytosol. S-Adenosyl-L-methionine:catechol O-methyltransferase (EC 2.1.1.6), no gene assigned. KEGG R03304; MetaNetX MNXR108084.
- S-Adenosyl-L-methionine + Phenylethanolamine <-> H+ + S-Adenosyl-homocysteine + N-Methylphenylethanolamine in the cytosol. S-Adenosyl-L-methionine:phenylethanolamine N-methyltransferase (EC 2.1.1.28), no gene assigned. KEGG R04033; MetaNetX MNXR108607.
- S-Adenosyl-L-methionine + Dopamine <-> H+ + S-Adenosyl-homocysteine + 3-Methoxytyramine in the cytosol. S-Adenosyl-L-methionine:catechol O-methyltransferase (EC 2.1.1.6), no gene assigned. KEGG R04301; MetaNetX MNXR97752.
- S-Adenosyl-L-methionine + 2-Hydroxyestrone <-> H+ + S-Adenosyl-homocysteine + 2-Methoxyestrone in the cytosol. S-adenosyl-L-methionine:2-Hydroxyestrone O-methyltransferase (EC 2.1.1.6), no gene assigned. KEGG R04762; MetaNetX MNXR103527.
- S-Adenosyl-L-methionine + 2-OH-Estradiol <-> H+ + S-Adenosyl-homocysteine + 2-Methoxyestradiol-17beta in the cytosol. rxn03260 (EC 2.1.1.6), no gene assigned. KEGG R04764; MetaNetX MNXR103664.
- S-Adenosyl-L-methionine + 3,4-Dihydroxyphenylethyleneglycol <-> H+ + S-Adenosyl-homocysteine + 3-Methoxy-4-hydroxyphenylethyleneglycol in the cytosol. S-Adenosyl-L-methionine:catechol O-methyltransferase (EC 2.1.1.6), no gene assigned. KEGG R04881; MetaNetX MNXR109187.
- S-Adenosyl-L-methionine + Dihydroxymandelic acid <-> H+ + S-Adenosyl-homocysteine + Vanillylmandelic acid in the cytosol. S-Adenosyl-L-methionine:catechol O-methyltransferase (EC 2.1.1.6), no gene assigned. KEGG R04887; MetaNetX MNXR109193.
- H2O + NAD + 3-Methoxy-4-hydroxyphenylglycolaldehyde <-> 2 H+ + NADH + Vanillylmandelic acid in the cytosol. 3-Methoxy-4-hydroxyphenylglycolaldehyde:NAD+ oxidoreductase (EC 1.2.1.3, 1.1.1.70), encoded by NC_010628_1_1438406_1439881 or NC_010628_1_6551287_6552795 or NC_010628_1_981508_982773. KEGG R04891; MetaNetX MNXR109196.
- H2O + O2 + 3-Methoxytyramine -> H2O2 + NH3 + 3-Methoxy-4-hydroxyphenylacetaldehyde in the cytosol. 3-Methoxytyramine:oxygen oxidoreductase (deaminating) (copper-containing) (EC 1.4.3.21, 1.4.3.4, 1.4.3.9), encoded by NC_010628_1_6115569_6113656. KEGG R04890; MetaNetX MNXR94931.
- H2O + O2 + L-Metanephrine -> H2O2 + Methanamine + 3-Methoxy-4-hydroxyphenylglycolaldehyde in the cytosol. L-Metanephrine:oxygen oxidoreductase (deaminating) (flavin-containing) (EC 1.4.3.21, 1.4.3.4, 1.4.3.9), encoded by NC_010628_1_6115569_6113656. KEGG R04894; MetaNetX MNXR109199.
- H2O + O2 + L-Normetanephrine -> H2O2 + NH3 + 3-Methoxy-4-hydroxyphenylglycolaldehyde in the cytosol. L-Normetanephrine:oxygen oxidoreductase (deaminating) (copper-containing) (EC 1.4.3.21, 1.4.3.4, 1.4.3.9), encoded by NC_010628_1_6115569_6113656. KEGG R04893; MetaNetX MNXR109198.
- H2O + O2 + L-Adrenaline -> H2O2 + 3,4-Dihydroxymandelaldehyde + Methanamine in the cytosol. 4-[(1R)-1-Hydroxy-2-(methylamino)ethyl]-1,2-benzenediol:oxygen oxidoreductase(deaminating)(flavin-containing) (EC 1.4.3.21, 1.4.3.4, 1.4.3.9), encoded by NC_010628_1_6115569_6113656. KEGG R02919; MetaNetX MNXR107825.
- NAD + 3,4-Dihydroxyphenylethyleneglycol <-> H+ + NADH + 3,4-Dihydroxymandelaldehyde in the cytosol. 3,4-Dihydroxyphenylethyleneglycol:NAD+ oxidoreductase (EC 1.1.1.1), encoded by NC_010628_1_7714506_7713340. KEGG R04880; MetaNetX MNXR94833.
- H2O + NAD + 3,4-Dihydroxymandelaldehyde <-> 2 H+ + NADH + Dihydroxymandelic acid in the cytosol. 3,4-Dihydroxymandelaldehyde:NAD+ oxidoreductase (EC 1.2.1.3, 1.1.1.70), encoded by NC_010628_1_1438406_1439881 or NC_010628_1_6551287_6552795 or NC_010628_1_981508_982773. KEGG R04882; MetaNetX MNXR109188.
- 2 H+ + NADH + beta-Alanine <-> H2O + NAD + 3-Aminopropanal in the cytosol. 3-aminopropanal:NAD+ oxidoreductase (EC 1.2.1.3, 1.1.1.70), encoded by NC_010628_1_1438406_1439881 or NC_010628_1_6551287_6552795 or NC_010628_1_981508_982773. KEGG R00904; MetaNetX MNXR95748.
- NAD + Glycerol <-> H+ + NADH + D-Glyceraldehyde in the cytosol. Glycerol:NAD+ oxidoreductase (EC 1.1.1.1), encoded by NC_010628_1_2990710_2989949 or NC_010628_1_7714506_7713340. KEGG R01036; MetaNetX MNXR95709.
- H2O + NAD + D-Glyceraldehyde -> 2 H+ + NADH + Glycerate in the cytosol. D-Glyceraldehyde:NAD+ oxidoreductase (EC 1.2.1.3, 1.1.1.70), encoded by NC_010628_1_1438439_1439884 or NC_010628_1_6551287_6552795 or NC_010628_1_981508_982773. KEGG R01752; MetaNetX MNXR100310.
- H2O + NADP + 4-Aminobutanal -> 2 H+ + NADPH + GABA in the cytosol. 4-Aminobutyraldehyde:NAD+ oxidoreductase (EC 1.2.1.3, 1.1.1.70), encoded by NC_010628_1_1438439_1439884 or NC_010628_1_6551287_6552795 or NC_010628_1_981508_982773. KEGG R01986; MetaNetX MNXR94991.
- NAD + Retinol <-> H+ + NADH + Retinal in the cytosol. Retinol:NAD+ oxidoreductase (EC 1.1.1.1), encoded by NC_010628_1_7714506_7713340. KEGG R02124; MetaNetX MNXR103439.
- H2O + O2 + Tryptamine -> H2O2 + NH3 + Indoleacetaldehyde in the cytosol. Tryptamine:oxygen oxidoreductase(deaminating)(flavin-containing) (EC 1.4.3.22), encoded by NC_010628_1_6115569_6113656. KEGG R02173; MetaNetX MNXR104952.
- H2O + NAD + Indoleacetaldehyde <-> 2 H+ + NADH + Indoleacetate in the cytosol. Indole-3-acetaldehyde:NAD+ oxidoreductase (EC 1.2.1.3, 1.1.1.70), encoded by NC_010628_1_1438439_1439884 or NC_010628_1_6551287_6552795 or NC_010628_1_981508_982773. KEGG R02678; MetaNetX MNXR95744.
- H+ + NADH + Propanal <-> NAD + Optal in the cytosol. Propane-1,3-diol:NAD+ 1-oxidoreductase (EC 1.1.1.1), encoded by NC_010628_1_7714506_7713340. KEGG R02377; MetaNetX MNXR95727.
- H2O + O2 + Tyramine -> H2O2 + NH3 + 4-Hydroxyphenylacetaldehyde in the cytosol. Tyramine:oxygen oxidoreductase(deaminating)(flavin-containing) (EC 1.4.3.21, 1.4.3.4, 1.4.3.9), encoded by NC_010628_1_6115569_6113656. KEGG R02382; MetaNetX MNXR104996.
- NAD + Tyrosol <-> H+ + NADH + 4-Hydroxyphenylacetaldehyde in the cytosol. 4-Hydroxyphenylethanol:NAD+ oxidoreductase (EC 1.1.1.1), encoded by NC_010628_1_7714506_7713340. KEGG R04304; MetaNetX MNXR108795.
- H2O + O2 + Aminoacetone -> H2O2 + NH3 + 2-Oxopropanal in the cytosol. Aminoacetone:oxygen oxidoreductase(deaminating)(flavin-containing) (EC 1.4.3.21, 1.4.3.4, 1.4.3.9), encoded by NC_010628_1_6115569_6113656. KEGG R02529; MetaNetX MNXR95149.
- H2O + O2 + Arterenol -> H2O2 + NH3 + 3,4-Dihydroxymandelaldehyde in the cytosol. 4-[(1R)-2-Amino-1-hydroxyethyl]-1,2-benzenediol:oxygen oxidoreductase(deaminating)(flavin-containing) (EC 1.4.3.21, 1.4.3.4, 1.4.3.9), encoded by NC_010628_1_6115569_6113656. KEGG R02532; MetaNetX MNXR94988.
- H2O + NAD + 4-Aminobutanal -> 2 H+ + NADH + GABA in the cytosol. 4-aminobutanal:NAD+ 1-oxidoreductase (EC 1.2.1.3, 1.1.1.70), encoded by NC_010628_1_1438439_1439884 or NC_010628_1_6551287_6552795 or NC_010628_1_981508_982773. KEGG R02549; MetaNetX MNXR95191.
- NAD + 2-phenylethanol <-> H+ + NADH + alpha-Tolualdehyde in the cytosol. Phenylethylalcohol:NAD+ oxidoreductase (EC 1.1.1.1), encoded by NC_010628_1_7714506_7713340. KEGG R02611; MetaNetX MNXR95722.
- H2O + O2 + Phenethylamine -> H2O2 + NH3 + alpha-Tolualdehyde in the cytosol. Phenethylamine:oxygen oxidoreductase (deaminating) (EC 1.4.3.21, 1.4.3.4, 1.4.3.9), encoded by NC_010628_1_6115569_6113656. KEGG R02613; MetaNetX MNXR102461.
- H2O + O2 + Serotonin -> H2O2 + NH3 + 5-Hydroxyindoleacetaldehyde in the cytosol. 5-Hydroxytryptamine:oxygen oxidoreductase(deaminating)(flavin-containing) (EC 1.4.3.21, 1.4.3.4, 1.4.3.9), encoded by NC_010628_1_6115569_6113656. KEGG R02908; MetaNetX MNXR95082.
- H2O + NAD + 5-Hydroxyindoleacetaldehyde <-> 2 H+ + NADH + 5-Hydroxyindoleacetate in the cytosol. 5-Hydroxyindoleacetaldehyde:NAD+ oxidoreductase (EC 1.2.1.3, 1.1.1.70), encoded by NC_010628_1_1438439_1439884 or NC_010628_1_6551287_6552795 or NC_010628_1_981508_982773. KEGG R04903; MetaNetX MNXR109205.
- H2O + NAD + 2-Propyn-1-al <-> 2 H+ + NADH + Propynoate in the cytosol. 2-Propyn-1-al:NAD+ oxidoreductase (EC 1.2.1.3, 1.1.1.70), encoded by NC_010628_1_1438439_1439884 or NC_010628_1_6551287_6552795 or NC_010628_1_981508_982773. KEGG R02940; MetaNetX MNXR107839.
- 2 H2O + NAD + Glucurone -> 3 H+ + NADH + D-Glucarate in the cytosol. D-Glucuronolactone:NAD+ oxidoreductase (EC 1.2.1.3, 1.1.1.70), encoded by NC_010628_1_1438439_1439884 or NC_010628_1_6551287_6552795 or NC_010628_1_981508_982773. KEGG R02957; MetaNetX MNXR95753.
- H2O + NAD + 4-Trimethylammoniobutanal <-> 2 H+ + NADH + gamma-butyrobetaine in the cytosol. 4-Trimethylammoniobutanal:NAD+ 1-oxidoreductase (EC 1.2.1.3, 1.1.1.70), encoded by NC_010628_1_1438448_1439881 or NC_010628_1_5750450_5749086 or NC_010628_1_6551287_6552795 or NC_010628_1_981508_982773. KEGG R03283; MetaNetX MNXR108074.
- H2O + NAD + 3-Oxo-2-methylpropanoate <-> 2 H+ + NADH + Methylmalonate in the cytosol. (S)-Methylmalonate semialdehyde:NAD+ oxidoreductase (EC 1.2.1.3, 1.1.1.70), encoded by NC_010628_1_1438439_1439884 or NC_010628_1_6551287_6552795 or NC_010628_1_981508_982773.
- H2O + O2 + N-Acetylputrescine -> H2O2 + NH3 + N4-Acetylaminobutanal in the cytosol. N-Acetylputrescine:oxygen oxidoreductase(deaminating)(flavin-containing) (EC 1.4.3.21, 1.4.3.4, 1.4.3.9), encoded by NC_010628_1_6115569_6113656. KEGG R04025; MetaNetX MNXR95900.
- H2O + NAD + N4-Acetylaminobutanal <-> 2 H+ + NADH + 4-Acetamidobutanoate in the cytosol. N4-Acetylaminobutanal:NAD+ oxidoreductase (EC 1.2.1.3, 1.1.1.70), encoded by NC_010628_1_1438439_1439884 or NC_010628_1_6551287_6552795 or NC_010628_1_981508_982773. KEGG R05050; MetaNetX MNXR101805.
- H2O + NAD + Imidazole acetaldehyde <-> 2 H+ + NADH + 4-Imidazoleacetate in the cytosol. Imidazole acetaldehyde:NAD+ oxidoreductase (EC 1.2.1.3, 1.1.1.70), encoded by NC_010628_1_1438439_1439884 or NC_010628_1_6551287_6552795 or NC_010628_1_981508_982773. KEGG R04065; MetaNetX MNXR95745.
- H2O + O2 + Dopamine -> H2O2 + NH3 + Protocatechuatealdehyde in the cytosol. 4-(2-Aminoethyl)-1,2-benzenediol:oxygen oxidoreductase(deaminating)(flavin-containing) (EC 1.4.3.21, 1.4.3.4, 1.4.3.9), encoded by NC_010628_1_6115569_6113656. KEGG R04300; MetaNetX MNXR94989.
- H2O + NAD + Protocatechuatealdehyde <-> 2 H+ + NADH + Homoprotocatechuate in the cytosol. 3,4-Dihydroxyphenylacetaldehyde:NAD+ oxidoreductase (EC 1.2.1.3, 1.1.1.70), encoded by NC_010628_1_1438448_1439881 or NC_010628_1_6551287_6552795 or NC_010628_1_981508_982773. KEGG R03300; MetaNetX MNXR94831.
- H2O + O2 + 3-Methylhistamine -> H2O2 + NH3 + Methylimidazoleacetaldehyde in the cytosol. N-Methylhistamine:oxygen oxidoreductase (deaminating) (copper-containing) (EC 1.4.3.21, 1.4.3.4, 1.4.3.9), encoded by NC_010628_1_6115569_6113656. KEGG R04674; MetaNetX MNXR109037.
- NAD + 5beta-Cholestane-3alpha,7alpha,26-triol <-> H+ + NADH + 3alpha,7alpha-Dihydroxy-5beta-cholestan-26-al in the cytosol. rxn03282 (EC 1.1.1.1), encoded by NC_010628_1_7714506_7713340. KEGG R04805; MetaNetX MNXR109129.
- H2O + NAD + 3alpha,7alpha-Dihydroxy-5beta-cholestan-26-al <-> 2 H+ + NADH + 3alpha,7alpha-Dihydroxy-5beta-cholestanate in the cytosol. 3alpha,7alpha-Dihydroxy-5beta-cholestan-26-al:NAD+ oxidoreductase (EC 1.2.1.3, 1.1.1.70), encoded by NC_010628_1_1438439_1439884 or NC_010628_1_6551287_6552795 or NC_010628_1_981508_982773. KEGG R04506; MetaNetX MNXR108934.
- O2 + 3-Hydroxykynurenamine -> H2O2 + NH3 + Quinoline-4,8-diol in the cytosol. 3-Hydroxykynurenamine:oxygen oxidoreductase(deaminating)(flavin-containing) (EC 1.4.3.21, 1.4.3.4, 1.4.3.9), encoded by NC_010628_1_6115569_6113656. KEGG R04907; MetaNetX MNXR94907.
- O2 + 5-Hydroxykynurenamine -> H2O2 + NH3 + Quinoline-4,6-diol in the cytosol. 5-Hydroxykynurenamine:oxygen oxidoreductase(deaminating)(flavin-containing) (EC 1.4.3.21, 1.4.3.4, 1.4.3.9), encoded by NC_010628_1_6115569_6113656.
- H2O + NAD + 2-Chloroethanal <-> 2 H+ + NADH + Chloroacetic acid in the cytosol. Chloroacetaldehyde:NAD+ oxidoreductase (EC 1.2.1.3, 1.1.1.70), encoded by NC_010628_1_1438439_1439884 or NC_010628_1_6551287_6552795 or NC_010628_1_981508_982773. KEGG R05286; MetaNetX MNXR109457.
- NAD + Isoamyl alcohol <-> H+ + NADH + 3-Methylbutanal in the cytosol. 3-Methylbutanol:NAD(P) oxidoreductase (EC 1.1.1.1), encoded by NC_010628_1_7714506_7713340. MetaNetX MNXR95720.
- H2O + NAD + Perillaldehyde <-> 2 H+ + NADH + Perillic acid in the cytosol. Aldehyde:NAD+ oxidoreductase (EC 1.2.1.3, 1.1.1.70), encoded by NC_010628_1_1438439_1439884 or NC_010628_1_6551287_6552795 or NC_010628_1_981508_982773. KEGG R06366; MetaNetX MNXR110183.
- NAD + 1-Naphthalenemethanol <-> H+ + NADH + 1-Naphthaldehyde in the cytosol. 1-hydroxymethylnaphthalene:NAD+ oxidoreductase (EC 1.1.1.1), encoded by NC_010628_1_7714506_7713340. KEGG R06917; MetaNetX MNXR110642.
- NAD + (2-Naphthyl)methanol <-> H+ + NADH + 2-Naphthaldehyde in the cytosol. (2-naphthyl)methanol:NAD+ oxidoreductase (EC 1.1.1.1), encoded by NC_010628_1_7714506_7713340. KEGG R06927; MetaNetX MNXR110652.
- H+ + NADH + Chloral hydrate -> H2O + NAD + Trichloroethanol in the cytosol. Trichloroethanol:NAD+ oxidoreductase (EC 1.1.1.1), encoded by NC_010628_1_7714506_7713340. KEGG R07105; MetaNetX MNXR110813.
- H2O + NAD + octanal <-> 2 H+ + NADH + octanoate in the cytosol. 1-octanal dehydrogenase (NAD+) (EC 1.2.1.3, 1.1.1.70), encoded by NC_010628_1_1438439_1439884 or NC_010628_1_6551287_6552795 or NC_010628_1_981508_982773. MetaNetX MNXR95760.
- H2O + NAD + 1-Octanal <-> 2 H+ + NADH + octanoate in the cytosol. fatty aldehyde dehydrogenase (EC 1.2.1.3, 1.1.1.70), encoded by NC_010628_1_1438439_1439884 or NC_010628_1_6551287_6552795 or NC_010628_1_981508_982773.
- H+ + NADH + Aldophosphamide <-> NAD + Alcophosphamide in the cytosol. alcophosphamide:NAD+ oxidoreductase (EC 1.1.1.1), encoded by NC_010628_1_7714506_7713340. KEGG R08281; MetaNetX MNXR111836.
- NAD + 2-Phenyl-1,3-propanediol monocarbamate <-> H+ + NADH + 3-Carbamoyl-2-phenylpropionaldehyde in the cytosol. 2-phenyl-1,3-propanediol monocarbamate:NAD+ oxidoreductase (EC 1.1.1.1), encoded by NC_010628_1_7714506_7713340. KEGG R08306; MetaNetX MNXR111858.
- NAD + 4-Hydroxy-5-phenyltetrahydro-1,3-oxazin-2-one <-> H+ + NADH + 5-Phenyl-1,3-oxazinane-2,4-dione in the cytosol. 4-hydroxy-5-phenyltetrahydro-1,3-oxazin-2-one:NAD+ oxidoreductase (EC 1.1.1.1), encoded by NC_010628_1_7714506_7713340. KEGG R08310; MetaNetX MNXR111862.
- H2O + O2 + Didemethylcitalopram -> H2O2 + NH3 + Citalopram aldehyde in the cytosol. didemethylcitalopram:oxygen oxidoreductase(deaminating)(flavin-containing) (EC 1.4.3.21, 1.4.3.4, 1.4.3.9), encoded by NC_010628_1_6115569_6113656. KEGG R08348; MetaNetX MNXR97217.
- H2O + O2 + Citalopram -> H2O2 + Citalopram aldehyde + (CH3)2NH in the cytosol. Citalopram:oxygen oxidoreductase(deaminating)(flavin-containing) (EC 1.4.3.21, 1.4.3.4, 1.4.3.9), encoded by NC_010628_1_6115569_6113656. KEGG R08346; MetaNetX MNXR111897.
- H2O + O2 + Demethylcitalopram -> H2O2 + Methanamine + Citalopram aldehyde in the cytosol. Demethylcitalopram:oxygen oxidoreductase(deaminating)(flavin-containing) (EC 1.4.3.21, 1.4.3.4, 1.4.3.9), encoded by NC_010628_1_6115569_6113656. KEGG R08347; MetaNetX MNXR111898.
- NAD + trans-3-Chloro-2-propene-1-ol <-> H+ + NADH + 3-Chloroallyl aldehyde in the cytosol. trans-3-Chloro-2-propene-1-ol:NAD+ oxidoreductase (EC 1.1.1.1), encoded by NC_010628_1_7714506_7713340. KEGG R05233; MetaNetX MNXR109409.
- NAD + cis-3-Chloro-2-propene-1-ol <-> H+ + NADH + cis-3-Chloroallyl aldehyde in the cytosol. cis-3-Chloro-2-propene-1-ol:NAD+ oxidoreductase (EC 1.1.1.1), encoded by NC_010628_1_7714506_7713340. KEGG R05234; MetaNetX MNXR109410.
- H2O + NAD + 3-Butyn-1-al <-> 2 H+ + NADH + 3-Butynoate in the cytosol. 3-Butyn-1-al:NAD+ oxidoreductase (EC 1.2.1.3, 1.1.1.70), encoded by NC_010628_1_1438439_1439884 or NC_010628_1_6551287_6552795 or NC_010628_1_981508_982773.

Genes: NC_010628_1_1438451_1439875, NC_010628_1_5750450_5749086, NC_010628_1_6551287_6552795, NC_010628_1_981508_982773, NC_010628_1_1438406_1439881, NC_010628_1_7714506_7713340, NC_010628_1_2990710_2989949, NC_010628_1_1438439_1439884, NC_010628_1_6115569_6113656, NC_010628_1_1438448_1439881

Subsystem: noradrenaline and adrenaline degradation